One subsystem of AGORA2 Salmonella enterica subsp enterica serovar Newport str SL317, a genome-scale metabolic model of Salmonella enterica subsp enterica serovar Newport str SL317, version 2.01: 3 reactions and 2 genes.

1. 3-Hydroxy-OPC4-CoA :NAD+ Oxidoreductase
   3-Hydroxy-OPC4-CoA + Nicotinamide adenine dinucleotide <=> 3-Oxo-OPC4-CoA + proton + Nicotinamide adenine dinucleotide - reduced  (cytosol)
   Genes: SNSL317_RS28070 or SNSL317_RS21595

2. 3-Hydroxy-OPC6-CoA:NAD+ Oxidoreductase
   3-Hydroxy-OPC6-CoA + Nicotinamide adenine dinucleotide <=> 3-Oxo-OPC6-CoA + proton + Nicotinamide adenine dinucleotide - reduced  (cytosol)
   Genes: SNSL317_RS28070 or SNSL317_RS21595

3. 3-Hydroxy-OPC8-CoA:NAD+ Oxidoreductase
   3-Hydroxy-OPC8-CoA + Nicotinamide adenine dinucleotide <=> 3-Oxo-OPC8-CoA + proton + Nicotinamide adenine dinucleotide - reduced  (cytosol)
   Genes: SNSL317_RS21595 or SNSL317_RS28070

Subsystem: Fatty acid biosynthesis